Methionine and cysteine metabolism in Escherichia coli 97 0007
Subsystem of AGORA2 Escherichia coli 97 0007, a genome-scale metabolic model of Escherichia coli 97 0007, version 2.01. It holds 29 reactions and 41 genes.

1. homoserine O-succinyltransferase (HSST), EC 2.3.1.46
   L-homoserine + Succinyl-CoA => CoA + O-Succinyl-L-homoserine  (cytosol)
   Genes: BD66_RS02225 or WP_001122786.1

2. O-succinylhomoserine lyase reversible (SHSL1r), EC 4.2.99.9
   L-cysteine + O-Succinyl-L-homoserine <=> L-cystathionine + H+ + Succinate  (cytosol)
   Genes: BD66_RS02535 or WP_001301705.1

3. cystathionine b-lyase (CYSTL), EC 4.4.1.8
   L-cystathionine + H2O => L-homocysteine + Ammonium + Pyruvate  (cytosol)
   Genes: WP_001302355.1 or BD66_RS07510

4. Adenosylhomocysteinase (AHC), EC 3.3.1.1
   S-Adenosyl-L-homocysteine + H2O <=> Adenosine + L-homocysteine  (cytosol)
   Genes: WP_000891621.1

5. 5-MethyltetrahydrofolateL-homocysteine S-methyltransferase (METSr), EC 2.1.1.13
   5-Methyltetrahydrofolate + L-homocysteine <=> H+ + L-methionine + 5,6,7,8-Tetrahydrofolate  (cytosol)
   Genes: BD66_RS02195

6. Methionine Adenosyltransferase (METAT), EC 2.5.1.6
   ATP + H2O + L-methionine => S-Adenosyl-L-methionine + phosphate + Diphosphate  (cytosol)
   Genes: BD66_RS07825

7. Methyltransferase (5MTHCYST), EC 2.1.1.-
   5 Methyltetrahydropteroyltri L glutamate + S-Adenosyl-L-homocysteine + H+ <=> S-Adenosyl-L-methionine + Tetrahydropteroyltri L glutamate  (cytosol)
   Genes: WP_000153902.1 or BD66_RS03075

8. S-adenosyl-L-methionine:(S)-coclaurine-N-methyltransferase (AMETCMT)
   S-Adenosyl-L-methionine + (S)-Coclaurine <=> S-Adenosyl-L-homocysteine + H+ + (S)-N-Methylcoclaurine  (cytosol)
   Genes: WP_001286577.1 or BD66_RS23570

9. S-adenosylhomocysteine nucleosidase reversible (AHCYSNS_r), EC 3.2.2.9
   S-Adenosyl-L-homocysteine + H2O <=> Adenine + S-Ribosyl-L-homocysteine  (cytosol)
   Genes: BD66_RS22100 and BD66_RS22100

10. S-ribosylhomocysteine cleavage enzyme (RHCCE), EC 4.4.1.21
   S-Ribosyl-L-homocysteine => 4,5-dihydroxy-2,3-pentanedione + L-homocysteine  (cytosol)
   Genes: WP_001130215.1 or BD66_RS09170

11. 5 methyltetrahydropteroyltriglutamate homocysteine S methyltransferase (MTHPTGHM), EC 2.1.1.14
   5 Methyltetrahydropteroyltri L glutamate + L-homocysteine => L-methionine + Tetrahydropteroyltri L glutamate  (cytosol)
   Genes: BD66_RS03075 or WP_000153902.1

12. methionine g lyase (METGL), EC 4.4.1.11
   H2O + L-methionine => 2-Oxobutanoate + Methanethiol + Ammonium  (cytosol)
   Genes: BD66_RS12850

13. O-succinylhomoserine lyase (elimination), reversible (SHSL4r), EC 4.2.99.9
   H2O + O-Succinyl-L-homoserine <=> 2-Oxobutanoate + H+ + Ammonium + Succinate  (cytosol)
   Genes: WP_001301705.1 or BD66_RS02535

14. L-methionine methanethiol-lyase (METML)
   L-methionine <=> 2-Aminobut-2-enoate + Methanethiol  (cytosol)
   Genes: BD66_RS12850

15. L-methionine-S-oxide reductase, reversible (METSOXR1r), EC 1.8.4.13, 1.8.4.14
   L-Methionine Sulfoxide + Reduced thioredoxin <=> H2O + L-methionine + Oxidized thioredoxin  (cytosol)
   Genes: BD66_RS01145

16. cysteine synthase (Thiosulfate) (CYSS3r), EC 2.5.1.47
   O-Acetyl-L-serine + Reduced thioredoxin + thiosulfate(2-) <=> Acetate + L-cysteine + H+ + Sulfite + Oxidized thioredoxin  (cytosol)
   Genes: BD66_RS10320

17. Cysteine Desulfhydrase (CYSDS), EC 4.4.1.1
   L-cysteine + H2O => Hydrogen sulfide + Ammonium + Pyruvate  (cytosol)
   Genes: BD66_RS07510 or WP_001302355.1

18. cysteine synthase (CYSS), EC 2.5.1.47
   O-Acetyl-L-serine + Hydrogen sulfide => Acetate + L-cysteine + H+  (cytosol)
   Genes: BD66_RS10320 or (BD66_RS10295 or WP_001301606.1)

19. Cysteine Transaminase (CYSTA), EC 2.6.1.1, 2.6.1.3
   2-Oxoglutarate + L-cysteine <=> L-glutamate + 3-mercaptopyruvate  (cytosol)
   Genes: WP_001492069.1

20. 2-keto-4-methylthiobutyrate transamination (UNK3), EC 2.6.1.5, 2.6.1.57
   2-keto-4-methylthiobutyrate + L-glutamate => 2-Oxoglutarate + L-methionine  (cytosol)
   Genes: BD66_RS19980

21. 3-Mercaptopyruvate:Cyanide Sulfurtransferase (HMR_6515), EC 2.8.1.2
   3-mercaptopyruvate + Sulfite => Pyruvate + thiosulfate(2-)  (cytosol)
   Genes: BD66_RS19040 or WP_000951221.1

22. 3-sulfolactate bisulfite-lyase (SLBSL)
   3-Sulfolactate <=> H+ + Pyruvate + Sulfite  (cytosol)
   Genes: BD66_RS14305 or WP_001237796.1

23. 3-Mercaptolactate:NAD+ Oxidoreductase (MCLOR), EC 1.1.1.27
   3-Mercaptolactate + NAD+ <=> H+ + 3-mercaptopyruvate + NADH  (cytosol)
   Genes: BD66_RS04320

24. 3-Mercaptopyruvate Sulfurtransferase (MCPST), EC 2.8.1.2
   hydrogen cyanide + 3-mercaptopyruvate => H+ + Pyruvate + thiocyanate  (cytosol)
   Genes: BD66_RS19040 or WP_000951221.1

25. O-Acetyl-L-homoserine succinate-lyase (adding cysteine) (METB1), EC 2.5.1.48
   O-Acetyl-L-homoserine + L-cysteine => Acetate + L-cystathionine + H+  (cytosol)
   Genes: BD66_RS02535 or WP_001301705.1

26. S-adenosyl-L-methionine:S-adenosyl-L-methionine 3-amino-3-carboxypropyltransferase (AMTH3A3CPT)
   3 S-Adenosyl-L-methionine <=> 3 5-Methylthioadenosine + 4 H+ + Nicotianamine  (cytosol)
   Genes: BD66_RS10320

27. RE3009C
   Phosphoadenosine phosphosulfate + Reduced thioredoxin => 2 H+ + adenosine 3,5-bismonophosphate(4-) + Sulfite + Oxidized thioredoxin  (cytosol)
   Genes: (BD66_RS08805 and unknown gene) or (WP_000534648.1 or WP_000526515.1 or WP_000213028.1)

28. Serine acetyltransferase (EC 2.3.1.30) (SERATi)
   Acetyl-CoA + L-serine => O-Acetyl-L-serine + CoA  (cytosol)
   Genes: BD66_RS04310 or WP_001277561.1 or BD66_RS12965 or WP_000888740.1

29. L-Serine Ammonia-Lyase Ec:4.3.1.17 (r0060)
   L-serine => Ammonium + Pyruvate  (cytosol)
   Genes: (WP_000624305.1 or WP_000622104.1) or ((BD66_RS07010 or BD66_RS13480 or BD66_RS08610) and (BD66_RS08610 or BD66_RS13480 or BD66_RS07010))